One subsystem of tarmodel019D (hongzhonglu/AlphaGEM), a genome-scale metabolic model of an organism or community that the file does not name: 6 reactions and 8 genes.
The model file names no subsystems; reactions are grouped by the subsystem or pathway that their identifiers have in BiGG, VMH, KEGG or MetaCyc, so a group may be only a fragment of its pathway.

- L-Alanine + H2O + Nicotinamide adenine dinucleotide <-> H+ + Nicotinamide adenine dinucleotide - reduced + Ammonium + Pyruvate in the cytosol. L-alanine dehydrogenase (EC 1.4.1.1), encoded by 3_1569. Rhea 18408; KEGG R00396; MetaNetX MNXR95687.
- Acetyl-CoA + H2O + Pyruvate -> (R)-2-Methylmalate + Coenzyme A in the cytosol. (R)-citramalate synthase (EC 2.3.1.182), encoded by 3_1330. KEGG R07399; MetaNetX MNXR96734, MNXR111048.
- 2-Methylmaleate + H2O <-> D-erythro-3-Methylmalate in the cytosol. 2-methylmaleate hydratase (EC 4.2.1.35), encoded by 3_1323 and 3_1322. KEGG R03898; MetaNetX MNXR96730.
- L-Aspartate 4-semialdehyde + H+ + Nicotinamide adenine dinucleotide phosphate - reduced + Putrescine -> carboxyspermidine + H2O + Nicotinamide adenine dinucleotide phosphate in the cytosol. carboxyspermidine dehydrogenase (EC 1.5.1.43), encoded by 3_4364. Rhea 34114; KEGG R09079; MetaNetX MNXR96936.
- L-Glutamate 5-semialdehyde + H2O + Nicotinamide adenine dinucleotide -> L-Glutamate + 2 H+ + Nicotinamide adenine dinucleotide - reduced in the cytosol. L-Glutamate 5-semialdehyde:NAD+ oxidoreductase (EC 1.2.1.88), encoded by 3_773 or 2_1715. Rhea 30238; KEGG R00245; MetaNetX MNXR103352.
- N2-Acetyl-L-ornithine + L-Glutamate <-> N-Acetyl-L-glutamate + Ornithine in the cytosol. ornithine transacetylase (EC 2.3.1.35), encoded by 3_5040. Rhea 15352; KEGG R02282; MetaNetX MNXR102221.

Subsystem: Amino Acid Metabolism